Aminobenzoate degradation in Streptococcus ratti
Subsystem of 1341.5 (emmamglass/ProbioticsAndWomensHealth), a genome-scale metabolic model of Streptococcus ratti. It holds 5 reactions and 8 genes.
The model file names no subsystems; reactions are grouped by the subsystem or pathway that their identifiers have in BiGG, VMH, KEGG or MetaCyc, so a group may be only a fragment of its pathway.
Gene identifiers with a prefix, such as pstg:E8M01_18255, appear to be sequence matches in KEGG and can belong to other species.

1. vanillin:NAD oxidoreductase, EC 1.2.1.67
   Vanillin + H2O + NAD ⇌ Vanillate + NADH + 2 H+  (cytosol)
   Genes: pstg:E8M01_18255

2. 4-Nitrophenylphosphatase, EC 3.1.3.1, 3.1.3.2, 3.1.3.41
   4-Nitrophenyl phosphate + H2O ⇌ PNP + Phosphate  (cytosol)
   Genes: srat:FY406_09875 or bph:Bphy_7446

3. Acylamide aminohydrolase, EC 3.5.1.4
   Benzamide + H2O → NH3 + Benzoate  (cytosol)
   Genes: srat:FY406_09545 or vei:Veis_0353 or lagg:B0E33_10030

4. Benzoyl phosphate phosphohydrolase, EC 3.6.1.7
   Benzoyl phosphate + H2O → Phosphate + H+ + Benzoate  (cytosol)
   Genes: srat:FY406_05905

5. (S)-2-Hydroxy-2-Phenylacetate:Acceptor 2-Oxidoreductase, EC 1.1.99.31
   (S)-Mandelate + FMN ⇌ Benzoylformate + FMNH2  (cytosol)
   Genes: bhm:D558_0941

Genes: pstg:E8M01_18255, srat:FY406_09875, bph:Bphy_7446, srat:FY406_09545, vei:Veis_0353, lagg:B0E33_10030, srat:FY406_05905, bhm:D558_0941